ISOBILE-BIOSYN in an organism or community that the file does not name
Subsystem of B_wexlerae (DriesClose/Validation-PaRMMoSaHN), a genome-scale metabolic model of an organism or community that the file does not name. It holds 8 reactions and 2 genes.

1. 3alpha-Hydroxy-5beta-cholanate:NAD+ oxidoreductase (rxn02890_c0), EC 1.1.1.52
   NAD + Lithocholate ⇌ H+ + NADH + 3-Oxo-5beta-cholanate  (cytosol)
   Genes: KMAKEL_15475

2. lithocholate dehydrogenase (rxn23106_c0), EC 1.1.1.392
   NADP + Lithocholate ⇌ H+ + NADPH + 3-Oxo-5beta-cholanate  (cytosol)
   Genes: KMAKEL_15475

3. 3beta-hydroxycholanate 3-dehydrogenase (NAD+) forming isoLCA (rxn41954_c0), EC 1.1.1.391
   NAD + Isolithocholate ⇌ H+ + NADH + 3-Oxo-5beta-cholanate  (cytosol)
   Genes: KMAKEL_15475 or KMAKEL_20910

4. 3beta-hydroxycholanate 3-dehydrogenase (NADP+) forming isoLCA (rxn42689_c0), EC 1.1.1.357
   NADP + Isolithocholate ⇌ H+ + NADPH + 3-Oxo-5beta-cholanate  (cytosol)
   Genes: KMAKEL_15475 or KMAKEL_20910

5. 3beta-hydroxycholanate 3-dehydrogenase (NAD+) forming isoDCA (rxn42927_c0), EC 1.1.1.391
   NAD + 3beta,12alpha-dihydroxy-5beta-cholan-24-oate ⇌ H+ + NADH + (5beta,12alpha)-12-hydroxy-3-oxocholan-24-oate  (cytosol)
   Genes: KMAKEL_15475 or KMAKEL_20910

6. 3alpha-hydroxycholanate dehydrogenase (NADP+) utilizing DCA (rxn44816_c0), EC 1.1.1.392
   NADP + Deoxycholate ⇌ H+ + NADPH + (5beta,12alpha)-12-hydroxy-3-oxocholan-24-oate  (cytosol)
   Genes: KMAKEL_15475

7. 3alpha-hydroxycholanate dehydrogenase (NAD+) utilizing DCA (rxn45097_c0), EC 1.1.1.52
   NAD + Deoxycholate ⇌ H+ + NADH + (5beta,12alpha)-12-hydroxy-3-oxocholan-24-oate  (cytosol)
   Genes: KMAKEL_15475

8. 3beta-hydroxycholanate 3-dehydrogenase (NADP+) forming isoDCA (rxn48035_c0), EC 1.1.1.357
   NADP + 3beta,12alpha-dihydroxy-5beta-cholan-24-oate ⇌ H+ + NADPH + (5beta,12alpha)-12-hydroxy-3-oxocholan-24-oate  (cytosol)
   Genes: KMAKEL_15475 or KMAKEL_20910

Genes: KMAKEL_15475, KMAKEL_20910